model (mjenior/Klebsiella_2021): Valine, leucine, and isoleucine metabolism
Organism: Klebsiella pneumoniae subsp. pneumoniae MGH 78578
5 reactions and 10 genes.
The model file names no subsystems; reactions are grouped by the subsystem or pathway that their identifiers have in BiGG, VMH, KEGG or MetaCyc, so a group may be only a fragment of its pathway.

1. Acetolactate synthase, EC 2.2.1.6
   H+ + 2 Pyruvate → (S)-2-Acetolactate + CO2  (cytosol)
   Genes: (ilvN [KPN_04073] and ilvB [KPN_04074]) or (ilvM [KPN_04268] and ilvG [KPN_04267]) or (ilvI [KPN_00082] and ilvH [KPN_00083])

2. Ketol-acid reductoisomerase (2,3-dihydroxy-3-methylbutanoate), EC 1.1.1.86, 1.1.1.383
   (S)-2-Acetolactate + H+ + NADPH → (R)-2,3-Dihydroxy-3-methylbutanoate + NADP+  (cytosol)
   Genes: ilvC [KPN_04273]

3. Dihydroxy-acid dehydratase (2,3-dihydroxy-3-methylbutanoate), EC 4.2.1.9
   (R)-2,3-Dihydroxy-3-methylbutanoate ⇌ 3-Methyl-2-oxobutanoate + H2O  (cytosol)
   Genes: ilvD [KPN_04270]

4. Valine transaminase, EC 2.6.1.42, 2.6.1.6
   2-Oxoglutarate + L-Valine ⇌ 3-Methyl-2-oxobutanoate + L-Glutamate  (cytosol)
   Genes: ilvE [KPN_04269]

5. Valine-pyruvate aminotransferase, EC 2.6.1.66
   3-Methyl-2-oxobutanoate + L-Alanine → Pyruvate + L-Valine  (cytosol)
   Genes: avtA [KPN_03936]

Genes: ilvN, ilvB, ilvM, ilvG, ilvI, ilvH, ilvD, ilvC, ilvE, avtA